Staphylococcus_saprophyticus (RamanLab/Metabolic-Modelling-of-the-ISS-Microbiome): Glyoxylate and dicarboxylate metabolism
Organism: Staphylococcus saprophyticus
7 reactions and 8 genes.
The model file names no subsystems; reactions are grouped by the subsystem or pathway that their identifiers have in BiGG, VMH, KEGG or MetaCyc, so a group may be only a fragment of its pathway.

1. 10-Formyltetrahydrofolate amidohydrolase, EC 3.5.1.10
   H2O + 10-Formyltetrahydrofolate => Formate + H+ + Tetrahydrofolate  (cytosol)
   Genes: NCTC7666_01039

2. Formate:NAD+ oxidoreductase, EC 1.17.1.9, 1.2.1.2
   NAD + Formate => NADH + CO2  (cytosol)
   Genes: NCTC7666_02579

3. L-Glutamate:ferredoxin oxidoreductase (transaminating), EC 1.4.7.1
   2 L-Glutamate + 2 Oxidizedferredoxin <=> 2-Oxoglutarate + L-Glutamine + 2 H+ + 2 Reducedferredoxin  (cytosol)
   Genes: NCTC7666_00462

4. 2-Phosphoglycolate phosphohydrolase, EC 3.1.3.18
   H2O + 2-Phosphoglycolate => Phosphate + Glycolate  (cytosol)
   Genes: NCTC7666_00622

5. Glycolate:NADP+ oxidoreductase, EC 1.1.1.26, 1.1.1.79
   NADP + Glycolate <=> NADPH + Glyoxalate + H+  (cytosol)
   Genes: NCTC7666_01912 and NCTC7666_00643

6. Glycolate:NAD+ oxidoreductase, EC 1.1.1.26, 1.1.1.29, 1.1.99.14
   NAD + Glycolate <=> NADH + Glyoxalate + H+  (cytosol)
   Genes: NCTC7666_01912 and NCTC7666_00643

7. aldehyde dehydrogenase (glyoxylate, NAD)
   H2O + NAD + Glyoxalate <=> NADH + 2 H+ + Oxalate  (cytosol)
   Genes: NCTC7666_00932 and NCTC7666_00818